(5Z)-dodecenoate biosynthesis II in an organism or community that the file does not name
Subsystem of GCA_900200035.1 (dienerlab/2026_strain_course), a genome-scale metabolic model of an organism or community that the file does not name. It holds 80 reactions and 13 genes.

1. Dodecanoyl-[acyl-carrier protein]:malonyl-CoA C-acyltransferase(decarboxylating, oxoacyl- and enoyl-reducing) (rxn05324_c0), EC 1.3.1.9
   H+ + NADH + (2E)-Dodecenoyl-[acp] -> NAD + Dodecanoyl-ACP  (cytosol)
   Genes: FZTC01000017_1_367 or FZTC01000020_1_99 or FZTC01000034_1_26

2. dodecanoyl-[acyl-carrier-protein]:malonyl-[acyl-carrier-protein] C-acyltransferase (decarboxylating) (rxn05345_c0), EC 2.3.1.179, 2.3.1.41
   H+ + Dodecanoyl-ACP + Malonyl-acyl-carrierprotein- -> CO2 + 3-oxotetradecanoyl-acp + ACP  (cytosol)
   Genes: FZTC01000012_1_165 or FZTC01000015_1_62 or FZTC01000015_1_66 or FZTC01000017_1_188 or FZTC01000017_1_192 or FZTC01000020_1_99 or FZTC01000022_1_248 or FZTC01000034_1_26

3. (3R)-3-Hydroxytetradecanoyl-[acyl-carrier-protein]:NADP+ oxidoreductase (rxn05342_c0), EC 1.1.1.100
   NADP + HMA <-> H+ + NADPH + 3-oxotetradecanoyl-acp  (cytosol)
   Genes: FZTC01000017_1_190 or FZTC01000020_1_99 or FZTC01000034_1_26 or FZTC01000034_1_28

4. (3R)-3-Hydroxybutanoyl-[acyl-carrier-protein] hydro-lyase (rxn05329_c0), EC 4.2.1.59
   (R)-3-Hydroxybutanoyl-[acyl-carrier protein] -> H2O + But-2-enoyl-[acyl-carrier protein]  (cytosol)
   Genes: FZTC01000014_1_346 or FZTC01000015_1_914

5. Butyryl-[acyl-carrier protein]:malonyl-CoA C-acyltransferase(decarboxylating, oxoacyl- and enoyl-reducing) (rxn05322_c0), EC 1.3.1.9
   H+ + NADH + But-2-enoyl-[acyl-carrier protein] -> NAD + Butyryl-ACP  (cytosol)
   Genes: FZTC01000017_1_367 or FZTC01000020_1_99 or FZTC01000034_1_26

6. butyryl-[acyl-carrier protein]:malonyl-[acyl-carrier-protein] C-acyltransferase (decarboxylating) (rxn05346_c0), EC 2.3.1.179, 2.3.1.41
   H+ + Butyryl-ACP + Malonyl-acyl-carrierprotein- -> CO2 + 3-Oxohexanoyl-[acp] + ACP  (cytosol)
   Genes: FZTC01000012_1_165 or FZTC01000015_1_62 or FZTC01000015_1_66 or FZTC01000017_1_188 or FZTC01000017_1_192 or FZTC01000020_1_99 or FZTC01000022_1_248 or FZTC01000034_1_26

7. (3R)-3-Hydroxyhexanoyl-[acyl-carrier-protein]:NADP+ oxidoreductase (rxn05337_c0), EC 1.1.1.100
   NADP + D-3-Hydroxyhexanoyl-[acp] <-> H+ + NADPH + 3-Oxohexanoyl-[acp]  (cytosol)
   Genes: FZTC01000017_1_190 or FZTC01000020_1_99 or FZTC01000034_1_26 or FZTC01000034_1_28

8. 3-hydroxyacyl-[acyl-carrier-protein] dehydratase (n-C4:0) (rxn07981_c0), EC 4.2.1.59
   (R)-3-Hydroxyacyl-[acyl-carrier protein] <-> H2O + But-2-enoyl-[acyl-carrier protein]  (cytosol)
   Genes: FZTC01000014_1_346 or FZTC01000015_1_914

9. (3R)-3-Hydroxybutanoyl-[acyl-carrier-protein] hydro-lyase (rxn05330_c0), EC 4.2.1.59
   D-3-Hydroxyhexanoyl-[acp] <-> H2O + (2E)-Hexenoyl-[acp]  (cytosol)
   Genes: FZTC01000014_1_346 or FZTC01000015_1_914 or FZTC01000020_1_99 or FZTC01000034_1_26

10. Hexanoyl-[acyl-carrier protein]:malonyl-CoA C-acyltransferase(decarboxylating, oxoacyl- and enoyl-reducing) (rxn05326_c0), EC 1.3.1.9
   H+ + NADH + (2E)-Hexenoyl-[acp] -> NAD + Hexanoyl-ACP  (cytosol)
   Genes: FZTC01000017_1_367 or FZTC01000020_1_99 or FZTC01000034_1_26

11. hexanoyl-[acyl-carrier protein]:malonyl-[acyl-carrier-protein] C-acyltransferase (decarboxylating) (rxn05350_c0), EC 2.3.1.179, 2.3.1.41
   H+ + Hexanoyl-ACP + Malonyl-acyl-carrierprotein- -> CO2 + 3-oxooctanoyl-acp + ACP  (cytosol)
   Genes: FZTC01000012_1_165 or FZTC01000015_1_62 or FZTC01000015_1_66 or FZTC01000017_1_188 or FZTC01000017_1_192 or FZTC01000020_1_99 or FZTC01000022_1_248 or FZTC01000034_1_26

12. (3R)-3-Hydroxyoctanoyl-[acyl-carrier-protein]:NADP+ oxidoreductase (rxn05341_c0), EC 1.1.1.100
   NADP + (R)-3-Hydroxyoctanoyl-[acyl-carrier protein] <-> H+ + NADPH + 3-oxooctanoyl-acp  (cytosol)
   Genes: FZTC01000017_1_190 or FZTC01000020_1_99 or FZTC01000034_1_26 or FZTC01000034_1_28

13. (3R)-3-Hydroxypalmitoyl-[acyl-carrier-protein] hydro-lyase (rxn05332_c0), EC 4.2.1.59
   R-3-hydroxypalmitoyl-acyl-carrierprotein- <-> H2O + (2E)-Hexadecenoyl-[acp]  (cytosol)
   Genes: FZTC01000014_1_346 or FZTC01000015_1_914 or FZTC01000020_1_99 or FZTC01000034_1_26

14. Hexadecanoyl-[acyl-carrier protein]:malonyl-CoA C-acyltransferase(decarboxylating, oxoacyl- and enoyl-reducing) (rxn05328_c0), EC 1.3.1.9
   H+ + NADH + (2E)-Hexadecenoyl-[acp] -> NAD + hexadecanoyl-acp  (cytosol)
   Genes: FZTC01000017_1_367 or FZTC01000020_1_99 or FZTC01000034_1_26

15. trans hexadecenoyl-[acp] reductase (rxn08392_c0), EC 1.3.1.9
   H+ + NADH + (2E)-Hexadecenoyl-[acp] -> NAD + Palmitoyl-ACP  (cytosol)
   Genes: FZTC01000017_1_367

16. 3-oxoacyl-[acyl-carrier-protein] synthase (n-C18:0) (rxn08001_c0), EC 2.3.1.179, 2.3.1.41
   H+ + Malonyl-acyl-carrierprotein- + Palmitoyl-ACP -> CO2 + ACP + 3-Oxooctadecanoyl-[acyl-carrier protein]  (cytosol)
   Genes: FZTC01000012_1_165 or FZTC01000015_1_62 or FZTC01000015_1_66 or FZTC01000017_1_192 or FZTC01000022_1_248

17. 3-oxoacyl-[acyl-carrier-protein] reductase (n-C18:0) (rxn07992_c0), EC 1.1.1.100
   H+ + NADPH + 3-Oxooctadecanoyl-[acyl-carrier protein] <-> NADP + R-3-Hydroxyoctadecanoyl-acyl-carrierprotein-  (cytosol)
   Genes: FZTC01000017_1_190 or FZTC01000034_1_28

18. 3-hydroxyacyl-[acyl-carrier-protein] dehydratase (n-C18:0) (rxn07979_c0), EC 4.2.1.59
   R-3-Hydroxyoctadecanoyl-acyl-carrierprotein- -> H2O + trans-octadec-2-enoyl-[acyl-carrier protein]  (cytosol)
   Genes: FZTC01000014_1_346 or FZTC01000015_1_914

19. (3R)-3-Hydroxybutanoyl-[acyl-carrier-protein] hydro-lyase (rxn05334_c0), EC 4.2.1.59
   (R)-3-Hydroxyoctanoyl-[acyl-carrier protein] -> H2O + (2E)-Octenoyl-[acp]  (cytosol)
   Genes: FZTC01000014_1_346 or FZTC01000015_1_914 or FZTC01000020_1_99 or FZTC01000034_1_26

20. Octanoyl-[acyl-carrier protein]:malonyl-CoA C-acyltransferase(decarboxylating, oxoacyl- and enoyl-reducing) (rxn05325_c0), EC 1.3.1.9
   H+ + NADH + (2E)-Octenoyl-[acp] -> NAD + Octanoyl-ACP  (cytosol)
   Genes: FZTC01000017_1_367 or FZTC01000020_1_99 or FZTC01000034_1_26

21. Octanoyl-[acyl-carrier protein]:malonyl-[acyl-carrier-protein] C-acyltransferase (decarboxylating) (rxn05343_c0), EC 2.3.1.179, 2.3.1.41
   H+ + Octanoyl-ACP + Malonyl-acyl-carrierprotein- -> CO2 + 3-oxodecanoyl-acp + ACP  (cytosol)
   Genes: FZTC01000012_1_165 or FZTC01000015_1_62 or FZTC01000015_1_66 or FZTC01000017_1_188 or FZTC01000017_1_192 or FZTC01000020_1_99 or FZTC01000022_1_248 or FZTC01000034_1_26

22. (3R)-3-Hydroxydecanoyl-[acyl-carrier-protein]:NADP+ oxidoreductase (rxn05338_c0), EC 1.1.1.100
   H+ + NADPH + 3-oxodecanoyl-acp -> NADP + (R)-3-Hydroxydecanoyl-[acyl-carrier protein]  (cytosol)
   Genes: FZTC01000017_1_190 or FZTC01000020_1_99 or FZTC01000034_1_26 or FZTC01000034_1_28

23. (3R)-3-Hydroxybutanoyl-[acyl-carrier-protein] hydro-lyase (rxn05333_c0), EC 4.2.1.59
   (R)-3-Hydroxydecanoyl-[acyl-carrier protein] <-> H2O + (2E)-Decenoyl-[acp]  (cytosol)
   Genes: FZTC01000014_1_346 or FZTC01000015_1_914 or FZTC01000020_1_99 or FZTC01000034_1_26

24. Decanoyl-[acyl-carrier protein]:malonyl-CoA C-acyltransferase(decarboxylating, oxoacyl- and enoyl-reducing) (rxn05327_c0), EC 1.3.1.9
   H+ + NADH + (2E)-Decenoyl-[acp] -> NAD + Decanoyl-ACP  (cytosol)
   Genes: FZTC01000017_1_367 or FZTC01000020_1_99 or FZTC01000034_1_26

25. Decanoyl-[acyl-carrier protein]:malonyl-[acyl-carrier-protein] C-acyltransferase (decarboxylating) (rxn05348_c0), EC 2.3.1.179, 2.3.1.41
   H+ + Decanoyl-ACP + Malonyl-acyl-carrierprotein- -> CO2 + 3-oxododecanoyl-acp + ACP  (cytosol)
   Genes: FZTC01000012_1_165 or FZTC01000015_1_62 or FZTC01000015_1_66 or FZTC01000017_1_188 or FZTC01000017_1_192 or FZTC01000020_1_99 or FZTC01000022_1_248 or FZTC01000034_1_26

26. (3R)-3-Hydroxydodecanoyl-[acyl-carrier-protein]:NADP+ oxidoreductase (rxn05340_c0), EC 1.1.1.100
   NADP + D-3-Hydroxydodecanoyl-[acp] <-> H+ + NADPH + 3-oxododecanoyl-acp  (cytosol)
   Genes: FZTC01000017_1_190 or FZTC01000020_1_99 or FZTC01000034_1_26 or FZTC01000034_1_28

27. (3R)-3-Hydroxypalmitoyl-[acyl-carrier-protein] hydro-lyase (rxn05335_c0), EC 4.2.1.59
   HMA <-> H2O + (2E)-Tetradecenoyl-[acp]  (cytosol)
   Genes: FZTC01000014_1_346 or FZTC01000015_1_914 or FZTC01000020_1_99 or FZTC01000034_1_26

28. Tetradecanoyl-[acyl-carrier protein]:malonyl-CoA C-acyltransferase(decarboxylating, oxoacyl- and enoyl-reducing) (rxn05323_c0), EC 1.3.1.9
   H+ + NADH + (2E)-Tetradecenoyl-[acp] -> NAD + Myristoyl-ACP  (cytosol)
   Genes: FZTC01000017_1_367 or FZTC01000020_1_99 or FZTC01000034_1_26

29. Tetradecanoyl-[acyl-carrier protein]:malonyl-[acyl-carrier-protein] C-acyltransferase (decarboxylating) (rxn05344_c0), EC 2.3.1.179, 2.3.1.41
   H+ + Myristoyl-ACP + Malonyl-acyl-carrierprotein- -> CO2 + 3-oxohexadecanoyl-acp + ACP  (cytosol)
   Genes: FZTC01000012_1_165 or FZTC01000015_1_62 or FZTC01000015_1_66 or FZTC01000017_1_188 or FZTC01000017_1_192 or FZTC01000020_1_99 or FZTC01000022_1_248 or FZTC01000034_1_26

30. (3R)-3-Hydroxypalmitoyl-[acyl-carrier-protein]:NADP+ oxidoreductase (rxn05336_c0), EC 1.1.1.100
   NADP + R-3-hydroxypalmitoyl-acyl-carrierprotein- <-> H+ + NADPH + 3-oxohexadecanoyl-acp  (cytosol)
   Genes: FZTC01000017_1_190 or FZTC01000020_1_99 or FZTC01000034_1_26 or FZTC01000034_1_28

31. (3R)-3-Hydroxybutanoyl-[acyl-carrier protein]:NADP+ oxidoreductase (rxn05339_c0), EC 1.1.1.100
   NADP + (R)-3-Hydroxybutanoyl-[acyl-carrier protein] <-> H+ + NADPH + Acetoacetyl-ACP  (cytosol)
   Genes: FZTC01000017_1_190 or FZTC01000020_1_99 or FZTC01000034_1_26 or FZTC01000034_1_28

32. Acyl-[acyl-carrier-protein]:malonyl-[acyl-carrier-protein] C-acyltransferase (decarboxylating) (rxn05347_c0), EC 2.3.1.179, 2.3.1.41
   H+ + Malonyl-acyl-carrierprotein- + Acetyl-ACP -> CO2 + Acetoacetyl-ACP + ACP  (cytosol)
   Genes: FZTC01000012_1_165 or FZTC01000015_1_62 or FZTC01000015_1_66 or FZTC01000017_1_188 or FZTC01000017_1_192 or FZTC01000020_1_99 or FZTC01000022_1_248 or FZTC01000034_1_26

33. 4-methyl-3-oxo-hexanoyl-ACP:NADP+ oxidoreductase (rxn05360_c0), EC 1.1.1.100
   H+ + NADPH + 4-methyl-3-oxo-hexanoyl-ACP <-> NADP + 4-methyl-3-hydroxy-hexanoyl-ACP  (cytosol)
   Genes: FZTC01000017_1_190 or FZTC01000034_1_28

34. 6-methyl-3-oxo-octanoyl-ACP:NADP+ oxidoreductase (rxn05364_c0), EC 1.1.1.100
   H+ + NADPH + 6-methyl-3-oxo-octanoyl-ACP <-> NADP + 6-methyl-3-hydroxy-octanoyl-ACP  (cytosol)
   Genes: FZTC01000017_1_190 or FZTC01000034_1_28

35. 8-methyl-3-oxo-decanoyl-ACP:NADP+ oxidoreductase (rxn05368_c0), EC 1.1.1.100
   H+ + NADPH + 8-methyl-3-oxo-decanoyl-ACP <-> NADP + 8-methyl-3-hydroxy-decanoyl-ACP  (cytosol)
   Genes: FZTC01000017_1_190 or FZTC01000034_1_28

36. 10-methyl-3-oxo-dodecanoyl-ACP:NADP+ oxidoreductase (rxn05372_c0), EC 1.1.1.100
   H+ + NADPH + 10-methyl-3-oxo-dodecanoyl-ACP <-> NADP + 10-methyl-3-hydroxy-dodecanoyl-ACP  (cytosol)
   Genes: FZTC01000017_1_190 or FZTC01000034_1_28

37. 12-methyl-3-oxo-tetra-decanoyl-ACP:NADP+ oxidoreductase (rxn05376_c0), EC 1.1.1.100
   H+ + NADPH + 12-methyl-3-oxo-tetra-decanoyl-ACP <-> NADP + 12-methyl-3-hydroxy-tetra-decanoyl-ACP  (cytosol)
   Genes: FZTC01000017_1_190 or FZTC01000034_1_28

38. 14-methyl-3-oxo-hexa-decanoyl-ACP:NADP+ oxidoreductase (rxn05380_c0), EC 1.1.1.100
   H+ + NADPH + 14-methyl-3-oxo-hexa-decanoyl-ACP <-> NADP + 14-methyl-3-hydroxy-hexa-decanoyl-ACP  (cytosol)
   Genes: FZTC01000017_1_190 or FZTC01000034_1_28

39. 5-methyl-3-oxo-hexanoyl-ACP:NADP+ oxidoreductase (rxn05385_c0), EC 1.1.1.100
   H+ + NADPH + 5-methyl-3-oxo-hexanoyl-ACP <-> NADP + 5-methyl-3-hydroxy-hexanoyl-ACP  (cytosol)
   Genes: FZTC01000017_1_190 or FZTC01000034_1_28

40. 7-methyl-3-oxo-octanoyl-ACP:NADP+ oxidoreductase (rxn05389_c0), EC 1.1.1.100
   H+ + NADPH + 7-methyl-3-oxo-octanoyl-ACP <-> NADP + 7-methyl-3-hydroxy-octanoyl-ACP  (cytosol)
   Genes: FZTC01000017_1_190 or FZTC01000034_1_28

41. 9-methyl-3-oxo-decanoyl-ACP:NADP+ oxidoreductase (rxn05393_c0), EC 1.1.1.100
   H+ + NADPH + 9-methyl-3-oxo-decanoyl-ACP <-> NADP + 9-methyl-3-hydroxy-decanoyl-ACP  (cytosol)
   Genes: FZTC01000017_1_190 or FZTC01000034_1_28

42. 11-methyl-3-oxo-dodecanoyl-ACP:NADP+ oxidoreductase (rxn05397_c0), EC 1.1.1.100
   H+ + NADPH + 11-methyl-3-oxo-dodecanoyl-ACP <-> NADP + 11-methyl-3-hydroxy-dodecanoyl-ACP  (cytosol)
   Genes: FZTC01000017_1_190 or FZTC01000034_1_28

43. 13-methyl-3-oxo-tetra-decanoyl-ACP:NADP+ oxidoreductase (rxn05401_c0), EC 1.1.1.100
   H+ + NADPH + 13-methyl-3-oxo-tetra-decanoyl-ACP <-> NADP + 13-methyl-3-hydroxy-tetra-decanoyl-ACP  (cytosol)
   Genes: FZTC01000017_1_190 or FZTC01000034_1_28

44. 15-methyl-3-oxo-hexa-decanoyl-ACP:NADP+ oxidoreductase (rxn05405_c0), EC 1.1.1.100
   H+ + NADPH + 15-methyl-3-oxo-hexa-decanoyl-ACP <-> NADP + 15-methyl-3-hydroxy-hexa-decanoyl-ACP  (cytosol)
   Genes: FZTC01000017_1_190 or FZTC01000034_1_28

45. 4-methyl-3-oxo-pentanoyl-ACP:NADP+ oxidoreductase (rxn05410_c0), EC 1.1.1.100
   H+ + NADPH + 4-methyl-3-oxo-pentanoyl-ACP <-> NADP + 4-methyl-3-hydroxy-pentanoyl-ACP  (cytosol)
   Genes: FZTC01000017_1_190 or FZTC01000034_1_28

46. 6-methyl-3-oxo-heptanoyl-ACP:NADP+ oxidoreductase (rxn05414_c0), EC 1.1.1.100
   H+ + NADPH + 6-methyl-3-oxo-heptanoyl-ACP <-> NADP + 6-methyl-3-hydroxy-heptanoyl-ACP  (cytosol)
   Genes: FZTC01000017_1_190 or FZTC01000034_1_28

47. 8-methyl-3-oxo-nonanoyl-ACP:NADP+ oxidoreductase (rxn05418_c0), EC 1.1.1.100
   H+ + NADPH + 8-methyl-3-oxo-nonanoyl-ACP <-> NADP + 8-methyl-3-hydroxy-nonanoyl-ACP  (cytosol)
   Genes: FZTC01000017_1_190 or FZTC01000034_1_28

48. 10-methyl-3-oxo-undecanoyl-ACP:NADP+ oxidoreductase (rxn05422_c0), EC 1.1.1.100
   H+ + NADPH + 10-methyl-3-oxo-undecanoyl-ACP <-> NADP + 10-methyl-3-hydroxy-undecanoyl-ACP  (cytosol)
   Genes: FZTC01000017_1_190 or FZTC01000034_1_28

49. 12-methyl-3-oxo-tridecanoyl-ACP:NADP+ oxidoreductase (rxn05426_c0), EC 1.1.1.100
   H+ + NADPH + 12-methyl-3-oxo-tridecanoyl-ACP <-> NADP + 12-methyl-3-hydroxy-tridecanoyl-ACP  (cytosol)
   Genes: FZTC01000017_1_190 or FZTC01000034_1_28

50. 14-methyl-3-oxo-pentadecanoyl-ACP:NADP+ oxidoreductase (rxn05430_c0), EC 1.1.1.100
   H+ + NADPH + 14-methyl-3-oxo-pentadecanoyl-ACP <-> NADP + 14-methyl-3-hydroxy-pentadecanoyl-ACP  (cytosol)
   Genes: FZTC01000017_1_190 or FZTC01000034_1_28

51. 3-Hydroxyoctodecanoyl-ACP:NADP+ oxidoreductase (rxn05461_c0), EC 1.1.1.100
   H+ + NADPH + 3-Oxooctodecanoyl-ACP <-> NADP + 3-Hydroxyoctodecanoyl-ACP  (cytosol)
   Genes: FZTC01000017_1_190 or FZTC01000034_1_28

52. acyl-[acyl-carrier-protein]:NAD+ oxidoreductase (rxn05994_c0), EC 1.3.1.9
   H+ + NADH + trans-2,3-Dehydroacyl-[acyl-carrier protein] -> NAD + Acyl-[acyl-carrier protein]  (cytosol)
   Genes: FZTC01000017_1_367

53. (3R)-3-Hydroxypalmitoyl-[acyl-carrier protein] hydro-lyase (rxn06698_c0), EC 4.2.1.59
   R-3-hydroxypalmitoyl-acyl-carrierprotein- <-> H2O + 2-Hexadecenoyl-[acyl-carrier protein]  (cytosol)
   Genes: FZTC01000014_1_346 or FZTC01000015_1_914

54. rxn07579 (rxn07579_c0), EC 1.3.1.9
   H+ + NADH + (2E)-Octadecenoyl-[acp] -> NAD + Stearoyl-[acyl-carrier protein]  (cytosol)
   Genes: FZTC01000017_1_367

55. 3-oxoacyl-[acyl-carrier-protein] synthase (n-C12:1) (rxn07997_c0), EC 2.3.1.179, 2.3.1.41
   H+ + Malonyl-acyl-carrierprotein- + cis-dec-3-enoyl-[acyl-carrier protein] -> CO2 + ACP + 3-oxo-cis-dodec-5-enoyl-[acyl-carrier protein]  (cytosol)
   Genes: FZTC01000012_1_165 or FZTC01000015_1_62 or FZTC01000015_1_66 or FZTC01000017_1_192 or FZTC01000022_1_248

56. 3-oxoacyl-[acyl-carrier-protein] reductase (n-C12:1) (rxn07987_c0), EC 1.1.1.100
   H+ + NADPH + 3-oxo-cis-dodec-5-enoyl-[acyl-carrier protein] <-> NADP + (R)-3-hydroxy-cis-dodec-5-enoyl-[acyl-carrier protein]  (cytosol)
   Genes: FZTC01000017_1_190 or FZTC01000034_1_28

57. 3-hydroxyacyl-[acyl-carrier-protein] dehydratase (n-C12:1) (rxn07976_c0), EC 4.2.1.59
   (R)-3-hydroxy-cis-dodec-5-enoyl-[acyl-carrier protein] -> H2O + trans-3-cis-5-dodecenoyl-[acyl-carrier protein]  (cytosol)
   Genes: FZTC01000014_1_346 or FZTC01000015_1_914

58. enoyl-[acyl-carrier-protein] reductase (NADH) (n-C12:1) (rxn08386_c0), EC 1.3.1.9
   H+ + NADH + trans-3-cis-5-dodecenoyl-[acyl-carrier protein] <-> NAD + cis-dodec-5-enoyl-[acyl-carrier protein]  (cytosol)
   Genes: FZTC01000017_1_367

59. 3-oxoacyl-[acyl-carrier-protein] synthase (n-C14:1) (rxn07998_c0), EC 2.3.1.179, 2.3.1.41
   H+ + Malonyl-acyl-carrierprotein- + cis-dodec-5-enoyl-[acyl-carrier protein] -> CO2 + ACP + 3-oxo-cis-myristol-7-eoyl-[acyl-carrier protein]  (cytosol)
   Genes: FZTC01000012_1_165 or FZTC01000015_1_62 or FZTC01000015_1_66 or FZTC01000017_1_192 or FZTC01000022_1_248

60. 3-oxoacyl-[acyl-carrier-protein] reductase (n-C14:1) (rxn07989_c0), EC 1.1.1.100
   H+ + NADPH + 3-oxo-cis-myristol-7-eoyl-[acyl-carrier protein] <-> NADP + (R)-3-hydroxy-cis-myristol-7-eoyl-[acyl-carrier protein]  (cytosol)
   Genes: FZTC01000017_1_190 or FZTC01000034_1_28

61. 3-hydroxyacyl-[acyl-carrier-protein] dehydratase (n-C14:1) (rxn07977_c0), EC 4.2.1.59
   (R)-3-hydroxy-cis-myristol-7-eoyl-[acyl-carrier protein] -> H2O + trans-3-cis-7-myristoleoyl-[acyl-carrier protein]  (cytosol)
   Genes: FZTC01000014_1_346 or FZTC01000015_1_914

62. enoyl-[acyl-carrier-protein] reductase (NADH) (n-C14:1) (rxn08390_c0), EC 1.3.1.9
   H+ + NADH + trans-3-cis-7-myristoleoyl-[acyl-carrier protein] <-> NAD + Tetradecenoyl-ACP  (cytosol)
   Genes: FZTC01000017_1_367

63. 3-oxoacyl-[acyl-carrier-protein] synthase (n-C16:1) (rxn08000_c0), EC 2.3.1.179, 2.3.1.41
   H+ + Malonyl-acyl-carrierprotein- + Tetradecenoyl-ACP -> CO2 + ACP + 3-oxo-cis-palm-9-eoyl-[acyl-carrier protein]  (cytosol)
   Genes: FZTC01000012_1_165 or FZTC01000015_1_62 or FZTC01000015_1_66 or FZTC01000017_1_192 or FZTC01000022_1_248

64. 3-oxoacyl-[acyl-carrier-protein] reductase (n-C16:1) (rxn07991_c0), EC 1.1.1.100
   H+ + NADPH + 3-oxo-cis-palm-9-eoyl-[acyl-carrier protein] <-> NADP + (R)-3-hydroxy-cis-palm-9-eoyl-[acyl-carrier protein]  (cytosol)
   Genes: FZTC01000017_1_190 or FZTC01000034_1_28

65. 3-hydroxyacyl-[acyl-carrier-protein] dehydratase (n-C16:1) (rxn07978_c0), EC 4.2.1.59
   (R)-3-hydroxy-cis-palm-9-eoyl-[acyl-carrier protein] -> H2O + trans-3-cis-9-palmitoleoyl-[acyl-carrier protein]  (cytosol)
   Genes: FZTC01000014_1_346 or FZTC01000015_1_914

66. enoyl-[acyl-carrier-protein] reductase (NADH) (n-C16:1) (rxn08394_c0), EC 1.3.1.9
   H+ + NADH + trans-3-cis-9-palmitoleoyl-[acyl-carrier protein] <-> NAD + Hexadecenoyl-ACP  (cytosol)
   Genes: FZTC01000017_1_367

67. 3-oxoacyl-[acyl-carrier-protein] synthase (n-C18:1) (rxn08002_c0), EC 2.3.1.179, 2.3.1.41
   H+ + Malonyl-acyl-carrierprotein- + Hexadecenoyl-ACP -> CO2 + ACP + 3-oxo-cis-vacc-11-enoyl-[acyl-carrier protein]  (cytosol)
   Genes: FZTC01000012_1_165 or FZTC01000015_1_62 or FZTC01000015_1_66 or FZTC01000017_1_192 or FZTC01000022_1_248

68. 3-oxoacyl-[acyl-carrier-protein] reductase (n-C18:1) (rxn07993_c0), EC 1.1.1.100
   H+ + NADPH + 3-oxo-cis-vacc-11-enoyl-[acyl-carrier protein] <-> NADP + (R)-3-hydroxy-cis-vacc-11-enoyl-[acyl-carrier protein]  (cytosol)
   Genes: FZTC01000017_1_190 or FZTC01000034_1_28

69. 3-hydroxyacyl-[acyl-carrier-protein] dehydratase (n-C18:1) (rxn07980_c0), EC 4.2.1.59
   (R)-3-hydroxy-cis-vacc-11-enoyl-[acyl-carrier protein] -> H2O + trans-3-cis-11-vacceoyl-[acyl-carrier protein]  (cytosol)
   Genes: FZTC01000014_1_346 or FZTC01000015_1_914

70. enoyl-[acyl-carrier-protein] reductase (NADH) (n-C18:1) (rxn08398_c0), EC 1.3.1.9
   H+ + NADH + trans-3-cis-11-vacceoyl-[acyl-carrier protein] <-> NAD + Octadecenoyl-ACP  (cytosol)
   Genes: FZTC01000017_1_367

71. acyl-CoA oxidase (octadecanoyl-CoA), peroxisomal (rxn09475_c0), EC 1.3.3.6
   H+ + O2 + strcoa -> H2O2 + (2E)-Octadecenoyl-CoA  (cytosol)

72. acyl-CoA oxidase (hexadecanoyl-CoA), peroxisomal (rxn09476_c0), EC 1.3.3.6
   O2 + Palmitoyl-CoA -> H2O2 + (2E)-Hexadecenoyl-CoA  (cytosol)

73. acyl-CoA oxidase (rxn09477_c0), EC 1.3.3.6
   O2 + Myristoyl-CoA -> H2O2 + (2E)-Tetradecenoyl-CoA  (cytosol)

74. acyl-CoA oxidase (dodecanoyl-CoA), peroxisomal (rxn09478_c0), EC 1.3.3.6
   O2 + Lauroyl-CoA -> H2O2 + (2E)-Dodecenoyl-CoA  (cytosol)

75. acyl-CoA oxidase (decanoyl-CoA), peroxisomal (rxn09479_c0), EC 1.3.3.6
   O2 + Decanoyl-CoA -> H2O2 + (2E)-Decenoyl-CoA  (cytosol)

76. b-ketoacyl synthetase (Iso-C14:0) (rxn13667_c0), EC 2.3.1.179, 2.3.1.41
   12 H+ + 8 NADPH + 4 Malonyl-acyl-carrierprotein- + Iso-C6:0 ACP -> 4 H2O + 4 CO2 + 8 NADP + 4 ACP + Iso-C14:0 ACP  (cytosol)
   Genes: FZTC01000012_1_165 or FZTC01000015_1_62 or FZTC01000015_1_66 or FZTC01000017_1_192 or FZTC01000022_1_248

77. b-ketoacyl synthetase (Iso-C15:0) (rxn13668_c0), EC 2.3.1.179, 2.3.1.41
   12 H+ + 8 NADPH + 4 Malonyl-acyl-carrierprotein- + Iso-C7:0 ACP -> 4 H2O + 4 CO2 + 8 NADP + 4 ACP + iso-C15:0 ACP  (cytosol)
   Genes: FZTC01000012_1_165 or FZTC01000015_1_62 or FZTC01000015_1_66 or FZTC01000017_1_192 or FZTC01000022_1_248

78. b-ketoacyl synthetase (C15:0) (rxn13669_c0), EC 2.3.1.179, 2.3.1.41
   15 H+ + 10 NADPH + 5 Malonyl-acyl-carrierprotein- + Fatty Acid (n-C5:0 ACP) -> 5 H2O + 5 CO2 + 10 NADP + 5 ACP + pentadecanoyl-ACP (n-C15:0ACP)  (cytosol)
   Genes: FZTC01000012_1_165 or FZTC01000015_1_62 or FZTC01000015_1_66 or FZTC01000017_1_192 or FZTC01000022_1_248

79. b-ketoacyl synthetase (Iso-C16:0) (rxn13671_c0), EC 2.3.1.179, 2.3.1.41
   15 H+ + 10 NADPH + 5 Malonyl-acyl-carrierprotein- + Iso-C6:0 ACP -> 5 H2O + 5 CO2 + 10 NADP + 5 ACP + Iso-C16:0 ACP  (cytosol)
   Genes: FZTC01000012_1_165 or FZTC01000015_1_62 or FZTC01000015_1_66 or FZTC01000017_1_192 or FZTC01000022_1_248

80. b-ketoacyl synthetase (C17:0) (rxn13673_c0), EC 2.3.1.179, 2.3.1.41
   18 H+ + 12 NADPH + 6 Malonyl-acyl-carrierprotein- + Fatty Acid (n-C5:0 ACP) -> 6 H2O + 6 CO2 + 12 NADP + 6 ACP + heptadecanoyl-ACP (n-C17:0ACP)  (cytosol)
   Genes: FZTC01000012_1_165 or FZTC01000015_1_62 or FZTC01000015_1_66 or FZTC01000017_1_192 or FZTC01000022_1_248